agita_genomic (mishakula-group/Dechloromonas_agitata_GSM), a genome-scale metabolic model of an organism or community that the file does not name: subsystems with one or two reactions (part 2 of 2)
The model file names no subsystems; reactions are grouped by the subsystem or pathway that their identifiers have in BiGG, VMH, KEGG or MetaCyc, so a group may be only a fragment of its pathway.

conversion of succinate to propanoate
- Methylmalonyl-CoA0 [agitata_c] + 0.01 agitata_rxn03674_agitata_c0_agitata_c upper bound [fraction_reaction] => CO20 [agitata_c] + Propionyl-CoA0 [agitata_c]. methylmalonyl-CoA carboxy-lyase (EC 4.1.1.9), encoded by agitata_NZ_KI912532_1_2701574_2702806.
- H+0 [agitata_c] + L-methylmalonyl-CoA0 [agitata_c] + 0.01 agitata_rxn15539_agitata_c0_agitata_c upper bound [fraction_reaction] => CO20 [agitata_c] + Propionyl-CoA0 [agitata_c]. methylmalonyl-CoA carboxy-lyase (EC 4.1.1.9), encoded by agitata_NZ_KI912532_1_1106074_1107603 or agitata_NZ_KI912532_1_2701574_2702806 or agitata_NZ_KI912532_1_789041_790645.

Ethylbenzene degradation
- CoA0 [agitata_c] + Benzoyl acetyl-CoA0 [agitata_c] + 0.01 agitata_rxn03796_agitata_c0_agitata_c upper bound [fraction_reaction] <=> Acetyl-CoA0 [agitata_c] + Benzoyl-CoA0 [agitata_c] + H+0 [agitata_c] + 0.01 agitata_rxn03796_agitata_c0_agitata_c lower bound [fraction_reaction]. R05506 (EC 2.3.1.16), encoded by agitata_NZ_KI912532_1_2268105_2269373.

Styrene degradation
- Acetate0 [agitata_c] + Lactoyl-CoA0 [agitata_c] + 0.01 agitata_rxn03798_agitata_c0_agitata_c upper bound [fraction_reaction] <=> Acetyl-CoA0 [agitata_c] + H+0 [agitata_c] + L-Lactate0 [agitata_c] + 0.01 agitata_rxn03798_agitata_c0_agitata_c lower bound [fraction_reaction]. R05508 (EC 2.8.3.1), encoded by agitata_NZ_KI912532_1_441467_439833.

acetyl-CoA fermentation to butanoate II
- Acetoacetyl-CoA0 [agitata_c] + 2 H+0 [agitata_c] + NADPH0 [agitata_c] + 0.01 agitata_rxn03861_agitata_c0_agitata_c lower bound [fraction_reaction] => 3-Hydroxybutanoyl-CoA0 [agitata_c] + NADP0 [agitata_c]. (S)-3-Hydroxybutanoyl-CoA:NADP+ oxidoreductase (EC 1.1.1.36), encoded by agitata_NZ_KI912532_1_2270378_2272243 or agitata_NZ_KI912532_1_268510_267038.

Aminobenzoate degradation
- Benzamide0 [agitata_c] + H2O0 [agitata_c] + 0.01 agitata_rxn03869_agitata_c0_agitata_c upper bound [fraction_reaction] => Benzoate0 [agitata_c] + NH30 [agitata_c]. Acylamide aminohydrolase (EC 3.5.1.4), encoded by agitata_NZ_KI912532_1_766202_764763.
- Acetyl-CoA0 [agitata_c] + 3-Hydroxy-5-oxohexanoate0 [agitata_c] + H+0 [agitata_c] + 0.01 agitata_rxn07623_agitata_c0_agitata_c upper bound [fraction_reaction] <=> Acetate0 [agitata_c] + 3-Hydroxy-5-oxohexanoyl-CoA0 [agitata_c] + 0.01 agitata_rxn07623_agitata_c0_agitata_c lower bound [fraction_reaction]. 3-hydroxy-5-oxohexanoyl-CoA:acetate CoA-transferase (EC 2.8.3.1, 2.8.3.8), encoded by agitata_NZ_KI912532_1_441467_439833.

unsaturated, even numbered fatty acid beta-oxidation
- Crotonyl-CoA0 [agitata_c] + H2O0 [agitata_c] + H+0 [agitata_c] + 0.01 agitata_rxn03874_agitata_c0_agitata_c upper bound [fraction_reaction] <=> 3-Hydroxybutanoyl-CoA0 [agitata_c] + 0.01 agitata_rxn03874_agitata_c0_agitata_c lower bound [fraction_reaction]. R05595 (EC 4.2.1.55), encoded by agitata_NZ_KI912532_1_258952_258188 or agitata_NZ_KI912532_1_673748_674509.

Peptidoglycan Metabolism
- MurAc(oyl-L-Ala-D-gamma-Glu-L-Lys-D-Ala-D-Ala)-diphospho- undecaprenol0 [agitata_c] + UDP-N-acetylglucosamine0 [agitata_c] + 0.01 agitata_UAGPT2_agitata_c upper bound [fraction_reaction] <=> Undecaprenyl-diphospho-N-acetylmuramoyl-(N-acetylglucosamine)-L-alanyl-gamma-D-glutamyl-L-lysyl-D-alanyl-D-alanine0 [agitata_c] + UDP0 [agitata_c] + 0.01 agitata_UAGPT2_agitata_c lower bound [fraction_reaction]. UDP-N-acetyl-D-glucosamine:N-acetyl-alpha-D-muramyl(oyl-L-Ala-gamma-D-Glu-L-Lys-D-Ala-D-Ala)-diphosphoundecaprenol 4-beta-N-acetylglucosaminlytransferase (EC 2.4.1.227), encoded by agitata_NZ_KI912532_1_1688276_1689331.

Vitamin B6 metabolism
- NAD0 [agitata_c] + 4-(Phosphonooxy)-threonine0 [agitata_c] + 0.01 agitata_rxn03951_agitata_c0_agitata_c upper bound [fraction_reaction] <=> 2-Amino-3-oxo-4-phosphonooxybutyrate0 [agitata_c] + H+0 [agitata_c] + NADH0 [agitata_c] + 0.01 agitata_rxn03951_agitata_c0_agitata_c lower bound [fraction_reaction]. NAD-dependent threonine 4-phosphate dehydrogenase (EC 1.1.1.262), encoded by agitata_NZ_KI912532_1_1454032_1454967.

L-leucine degradation III
- Isoamyl alcohol0 [agitata_c] + NAD0 [agitata_c] + 0.01 agitata_rxn03955_agitata_c0_agitata_c upper bound [fraction_reaction] <=> 3-Methylbutanal0 [agitata_c] + H+0 [agitata_c] + NADH0 [agitata_c] + 0.01 agitata_rxn03955_agitata_c0_agitata_c lower bound [fraction_reaction]. 3-Methylbutanol:NAD(P) oxidoreductase (EC 1.1.1.1), encoded by agitata_NZ_KI912532_1_1578478_1579611.

arsenate detoxification I (glutaredoxin)
- Methylarsonate0 [agitata_c] + 2 GSH0 [agitata_c] + H+0 [agitata_c] + 0.01 agitata_rxn04005_agitata_c0_agitata_c upper bound [fraction_reaction] <=> Methylarsonite0 [agitata_c] + Oxidized glutathione0 [agitata_c] + H2O0 [agitata_c] + 0.01 agitata_rxn04005_agitata_c0_agitata_c lower bound [fraction_reaction]. gluthathione:methylarsonate oxidoreductase (EC 1.20.4.2, 1.97.1.7), encoded by agitata_NZ_KI912532_1_1842137_1842661.

Vitamins and Cofactor Biosynthesis
- Adenosylcobyric acid0 [agitata_c] + (R)-1-Aminopropan-2-yl phosphate0 [agitata_c] + ATP0 [agitata_c] + 0.01 agitata_ADCPS2_agitata_c upper bound [fraction_reaction] => Adenosyl cobinamide phosphate0 [agitata_c] + ADP0 [agitata_c] + H+0 [agitata_c] + Phosphate0 [agitata_c]. adenosylcobyric acid:(R)-1-aminopropan-2-yl phosphate ligase (EC 6.3.1.10), encoded by agitata_NZ_KI912532_1_705801_706568.
- Adenosylcobyric acid0 [agitata_c] + 1-Aminopropan-2-ol0 [agitata_c] + ATP0 [agitata_c] + 0.01 agitata_ADCPS1_agitata_c upper bound [fraction_reaction] => Adenosyl cobinamide0 [agitata_c] + ADP0 [agitata_c] + H+0 [agitata_c] + Phosphate0 [agitata_c]. adenosylcobyric acid:(R)-1-aminopropan-2-ol ligase (ADP-forming) (EC 6.3.1.10), encoded by agitata_NZ_KI912532_1_705801_706568.

Vitamin B12 metabolism
- H+0 [agitata_c] + L-Threonine phosphate0 [agitata_c] + 0.01 agitata_THRPD_agitata_c upper bound [fraction_reaction] => (R)-1-Aminopropan-2-yl phosphate0 [agitata_c] + CO20 [agitata_c]. L-threonine-O-3-phosphate carboxy-lyase (EC 4.1.1.81), encoded by agitata_NZ_KI912532_1_706633_707565.

Biosynthesis of ansamycins
- ribose-5-phosphate0 [agitata_c] + Aminofructose 6-phosphate0 [agitata_c] + 0.01 agitata_rxn04443_agitata_c0_agitata_c upper bound [fraction_reaction] <=> Iminoerythrose 4-phosphate0 [agitata_c] + Sedoheptulose7-phosphate0 [agitata_c] + 0.01 agitata_rxn04443_agitata_c0_agitata_c lower bound [fraction_reaction]. sedoheptulose-7-phosphate:D-glyceraldehyde-3-phosphate glycolaldehydetransferase (EC 2.2.1.1), encoded by agitata_NZ_KI912532_1_315123_317075.
- Aminofructose 6-phosphate0 [agitata_c] + alpha-D-Ribose 5-phosphate0 [agitata_c] + 0.01 agitata_rxn15630_agitata_c0_agitata_c upper bound [fraction_reaction] <=> Iminoerythrose 4-phosphate0 [agitata_c] + Sedoheptulose7-phosphate0 [agitata_c] + 0.01 agitata_rxn15630_agitata_c0_agitata_c lower bound [fraction_reaction]. sedoheptulose-7-phosphate:D-glyceraldehyde-3-phosphate glycolaldehydetransferase (EC 2.2.1.1), encoded by agitata_NZ_KI912532_1_315123_317075.

fluoroacetate and fluorothreonine biosynthesis
- Fluoroacetaldehyde0 [agitata_c] + H2O0 [agitata_c] + NAD0 [agitata_c] + 0.01 agitata_rxn04951_agitata_c0_agitata_c upper bound [fraction_reaction] <=> HFA0 [agitata_c] + 2 H+0 [agitata_c] + NADH0 [agitata_c] + 0.01 agitata_rxn04951_agitata_c0_agitata_c lower bound [fraction_reaction]. fluoroacetaldehyde:NAD+ oxidoreductase (EC 1.2.1.69), encoded by agitata_NZ_KI912532_1_1338042_1336603 or agitata_NZ_KI912532_1_1972433_1970919.

adenosylcobalamin biosynthesis II (aerobic)
- S-Adenosyl-L-methionine0 [agitata_c] + UroporphyrinogenIII0 [agitata_c] + 0.01 agitata_rxn05005_agitata_c0_agitata_c upper bound [fraction_reaction] <=> S-Adenosyl-homocysteine0 [agitata_c] + Precorrin 10 [agitata_c] + H+0 [agitata_c] + 0.01 agitata_rxn05005_agitata_c0_agitata_c lower bound [fraction_reaction]. S-adenosyl-L-methionine:uroporphyrinogen-III C-methyltransferase (EC 2.1.1.107), encoded by agitata_NZ_KI912532_1_3582921_3583655.
- S-Adenosyl-L-methionine0 [agitata_c] + Precorrin 10 [agitata_c] + 0.01 agitata_rxn05006_agitata_c0_agitata_c upper bound [fraction_reaction] <=> S-Adenosyl-homocysteine0 [agitata_c] + Precorrin 20 [agitata_c] + 0.01 agitata_rxn05006_agitata_c0_agitata_c lower bound [fraction_reaction]. S-adenosyl-L-methionine:precorrin-1 C-methyltransferase (EC 2.1.1.107), encoded by agitata_NZ_KI912532_1_3582921_3583655.

UREA CYCLE
- 4-Aminobutanal0 [agitata_c] + 0.01 agitata_RE0691C_agitata_c upper bound [fraction_reaction] <=> 1-Pyrroline0 [agitata_c] + H2O0 [agitata_c] + 0.01 agitata_RE0691C_agitata_c lower bound [fraction_reaction]. R07408 (EC 2.6.1.82), encoded by agitata_NZ_KI912532_1_2079632_2080759.

Transport, chloroplast
- ATP0 [agitata_c] + H2O0 [agitata_c] + Na+0 [agitata_c] + 0.01 agitata_NA1ATPaseh upper bound [fraction_reaction] => ADP0 [agitata_c] + H+0 [agitata_c] + Na+0 [agitata_e] + Phosphate0 [agitata_c]. Na(+)-transporting ATPase, encoded by agitata_NZ_KI912532_1_1004629_1003229 or agitata_NZ_KI912532_1_1007083_1005554 or agitata_NZ_KI912532_1_1106029_1107603 or agitata_NZ_KI912532_1_1499922_1502405 or agitata_NZ_KI912532_1_2659738_2662398 or agitata_NZ_KI912532_1_3548940_3546922 or agitata_NZ_KI912532_1_953380_950846 or agitata_NZ_KI912532_1_981363_980422.

long-chain fatty acid activation
- ATP0 [agitata_c] + CoA0 [agitata_c] + Myristic acid0 [agitata_c] + 0.01 agitata_rxn05736_agitata_c0_agitata_c upper bound [fraction_reaction] => AMP0 [agitata_c] + H+0 [agitata_c] + PPi0 [agitata_c] + Myristoyl-CoA0 [agitata_c]. acyl-coenzyme A ligase (EC 6.2.1.3), encoded by agitata_NZ_KI912532_1_2278586_2280244 or agitata_NZ_KI912532_1_615450_613840.

Energy Metabolism
- H20 + NAD0 => H+0 + NADH0 in the agitata_c. Hydrogen:NAD+ oxidoreductase (EC 1.12.1.2), encoded by agitata_NZ_KI912532_1_1936766_1938547 and agitata_NZ_KI912532_1_1939926_1941341. Closed in the default model.

Aminoacyl-tRNA biosynthesis
- L-Alanine0 [agitata_c] + ATP0 [agitata_c] + tRNA(Ala)0 [agitata_c] + 0.01 agitata_rxn06300_agitata_c0_agitata_c upper bound [fraction_reaction] <=> AMP0 [agitata_c] + L-Alanyl-tRNA0 [agitata_c] + H+0 [agitata_c] + PPi0 [agitata_c] + 0.01 agitata_rxn06300_agitata_c0_agitata_c lower bound [fraction_reaction]. L-Alanine:tRNA(Ala) ligase (AMP-forming) (EC 6.1.1.7), encoded by agitata_NZ_KI912532_1_3619108_3616496.

tRNA Metabolism
- L-Aspartate0 [agitata_c] + ATP0 [agitata_c] + tRNA(Asn)0 [agitata_c] + 0.01 agitata_ASPTRS_Asn_agitata_c upper bound [fraction_reaction] => AMP0 [agitata_c] + Asp-tRNA(Asn)0 [agitata_c] + H+0 [agitata_c] + PPi0 [agitata_c]. L-Aspartate:tRNAAsn ligase (AMP-forming) (EC 6.1.1.23), encoded by agitata_NZ_KI912532_1_1622980_1621217.

Ether lipid metabolism
- Plasmenylethanolamine0 [agitata_c] + H2O0 [agitata_c] + 0.01 agitata_rxn07256_agitata_c0_agitata_c upper bound [fraction_reaction] <=> Carboxylic acid0 [agitata_c] + 1-Alkenylglycerophosphoethanolamine0 [agitata_c] + H+0 [agitata_c] + 0.01 agitata_rxn07256_agitata_c0_agitata_c lower bound [fraction_reaction]. Plasmenylethanolamine 2-acylhydrolase (EC 3.1.1.4), encoded by agitata_NZ_KI912532_1_2505450_2504419.

Fluorobenzoate degradation
- 5-Fluoromuconolactone0 [agitata_c] + H2O0 [agitata_c] + 0.01 agitata_rxn07908_agitata_c0_agitata_c upper bound [fraction_reaction] <=> F-0 [agitata_c] + Maleylacetate0 [agitata_c] + 2 H+0 [agitata_c] + 0.01 agitata_rxn07908_agitata_c0_agitata_c lower bound [fraction_reaction]. 5-fluoromuconolactone lactonohydrolase (EC 3.1.1.45), encoded by agitata_NZ_KI912532_1_667657_666794.
- 4-Fluoromuconolactone0 [agitata_c] + H2O0 [agitata_c] + 0.01 agitata_rxn07909_agitata_c0_agitata_c upper bound [fraction_reaction] <=> F-0 [agitata_c] + Maleylacetate0 [agitata_c] + 2 H+0 [agitata_c] + 0.01 agitata_rxn07909_agitata_c0_agitata_c lower bound [fraction_reaction]. 4-fluoromuconolactone lactonohydrolase (EC 3.1.1.45), encoded by agitata_NZ_KI912532_1_667657_666794.

9-decynoate biosynthesis
- ACP0 [agitata_c] + ATP0 [agitata_c] + Decanoate0 [agitata_c] + 0.01 agitata_AACPS8_agitata_c upper bound [fraction_reaction] => AMP0 [agitata_c] + Decanoyl-ACP0 [agitata_c] + H+0 [agitata_c] + PPi0 [agitata_c]. acyl-[acyl-carrier-protein] synthetase  (n-C10:0) (EC 6.2.1.20), encoded by agitata_NZ_KI912532_1_588056_586215.

superpathway of chorismate metabolism
- 2-Demethylmenaquinol 80 [agitata_c] + S-Adenosyl-L-methionine0 [agitata_c] + 0.01 agitata_AMMQLT8_agitata_c upper bound [fraction_reaction] => S-Adenosyl-homocysteine0 [agitata_c] + H+0 [agitata_c] + Menaquinol 80 [agitata_c]. ADOMET-DMK-METHYLTRANSFER-RXN.c (EC 2.1.1.163), encoded by agitata_NZ_KI912532_1_1001375_1002097.

NAD de novo biosynthesis IV (anaerobic)
- L-Aspartate0 [agitata_c] + Fumarate0 [agitata_c] + 0.01 agitata_rxn08168_agitata_c0_agitata_c upper bound [fraction_reaction] => H+0 [agitata_c] + Iminoaspartate0 [agitata_c] + Succinate0 [agitata_c]. L-aspartate : fumarate oxidoreductase (deaminating) (EC 1.4.3.16), encoded by agitata_NZ_KI912532_1_2236645_2238426 or agitata_NZ_KI912532_1_2704821_2703274.

superpathway of histidine, purine, and pyrimidine biosynthesis
- S-Dihydroorotate0 [agitata_c] + Ubiquinone-80 [agitata_c] + 0.01 agitata_rxn08335_agitata_c0_agitata_c upper bound [fraction_reaction] => Orotate0 [agitata_c] + Ubiquinol-80 [agitata_c]. (S)-dihydroorotate:quinone oxidoreductase (EC 1.3.5.2), encoded by agitata_NZ_KI912532_1_3387111_3388130.

superpathway of fatty acid biosynthesis II (plant)
- ATP0 [agitata_c] + CoA0 [agitata_c] + ddca0 [agitata_c] + 0.01 agitata_rxn09452_agitata_c0_agitata_c upper bound [fraction_reaction] => AMP0 [agitata_c] + Lauroyl-CoA0 [agitata_c] + H+0 [agitata_c] + PPi0 [agitata_c]. acyl-coenzyme A ligase (EC 6.2.1.3), encoded by agitata_NZ_KI912532_1_2278586_2280244 or agitata_NZ_KI912532_1_615450_613840.
- H+0 + NADH0 + (2E)-Hexadecenoyl-[acp]0 => Palmitoyl-ACP0 + NAD0 in the agitata_c. trans hexadecenoyl-[acp] reductase (EC 1.3.1.9), encoded by agitata_NZ_KI912532_1_1936474_1935722 or agitata_NZ_KI912532_1_2784610_2785392. Closed in the default model.

palmitate biosynthesis I (animals and fungi)
- H+0 [agitata_c] + NADPH0 [agitata_c] + (2E)-Hexadecenoyl-[acp]0 [agitata_c] + 0.01 agitata_rxn08393_agitata_c0_agitata_c upper bound [fraction_reaction] => Palmitoyl-ACP0 [agitata_c] + NADP0 [agitata_c]. trans hexadecenoyl-[acp] reductase (NADPH, B-specific) (EC 1.3.1.10, 1.3.1.104, 1.3.1.39), encoded by agitata_NZ_KI912532_1_2784610_2785392.

sporopollenin precursors biosynthesis
- Lauroyl-CoA0 [agitata_c] + H2O0 [agitata_c] + 0.01 agitata_rxn08440_agitata_c0_agitata_c upper bound [fraction_reaction] => CoA0 [agitata_c] + ddca0 [agitata_c] + H+0 [agitata_c]. lauroyl-CoA hydrolase (EC 3.1.2.2), no gene assigned.

superpathway of branched chain amino acid biosynthesis
- 2-Aceto-2-hydroxybutanoate0 [agitata_c] + H+0 [agitata_c] + NADPH0 [agitata_c] + 0.01 agitata_rxn08764_agitata_c0_agitata_c upper bound [fraction_reaction] <=> 2,3-Dihydroxy-3-methylvalerate0 [agitata_c] + NADP0 [agitata_c] + 0.01 agitata_rxn08764_agitata_c0_agitata_c lower bound [fraction_reaction]. ketol-acid reductoisomerase (2-Acetolactate) (EC 1.1.1.86, 1.1.1.89), encoded by agitata_NZ_KI912532_1_3444052_3443039.
- (R)-2,3-Dihydroxy-3-methylbutanoate0 [agitata_c] + NADP0 [agitata_c] + 0.01 agitata_rxn15466_agitata_c0_agitata_c upper bound [fraction_reaction] <=> (S)-2-Acetolactate0 [agitata_c] + H+0 [agitata_c] + NADPH0 [agitata_c] + 0.01 agitata_rxn15466_agitata_c0_agitata_c lower bound [fraction_reaction]. (R)-2,3-Dihydroxy-3-methylbutanoate:NADP+ oxidoreductase (isomerizing) (EC 1.1.1.86, 1.1.1.89), encoded by agitata_NZ_KI912532_1_3444052_3443039.

TCA cycle VII (acetate-producers)
- L-Malate0 [agitata_c] + Ubiquinone-80 [agitata_c] + 0.01 agitata_rxn08900_agitata_c0_agitata_c upper bound [fraction_reaction] => Oxaloacetate0 [agitata_c] + Ubiquinol-80 [agitata_c]. FAD-dependent malate dehydrogenase (EC 1.1.5.4, 1.1.3.3), no gene assigned.

aerobic respiration I (cytochrome c)
- H+0 [agitata_c] + NADH0 [agitata_c] + Ubiquinone-80 [agitata_c] + 0.01 agitata_rxn08975_agitata_c0_agitata_c upper bound [fraction_reaction] => NAD0 [agitata_c] + Ubiquinol-80 [agitata_c]. dihydronicotinamide adenine dinucleotide-coenzyme Q reductase (EC 7.1.1.2, 1.6.5.3), encoded by agitata_NZ_KI912532_1_1668323_1666776.
- Ubiquinone-80 [agitata_c] + Succinate0 [agitata_c] + 0.01 agitata_SUCDi_agitata_c upper bound [fraction_reaction] => Fumarate0 [agitata_c] + Ubiquinol-80 [agitata_c]. fumarate reductase complex (i.e. FRD, involved in anaerobic respiration, repressed in aerobic respiration) (EC 1.3.5.1), encoded by agitata_NZ_KI912532_1_2236645_2238426 or agitata_NZ_KI912532_1_2238457_2239143 or agitata_NZ_KI912532_1_3283462_3284115 or agitata_NZ_KI912532_1_3284198_3286096.

pyruvate fermentation to propanoate I
- Propionyl-CoA0 [agitata_c] + Succinate0 [agitata_c] + 0.01 agitata_rxn09174_agitata_c0_agitata_c upper bound [fraction_reaction] <=> Propionate0 [agitata_c] + Succinyl-CoA0 [agitata_c] + 0.01 agitata_rxn09174_agitata_c0_agitata_c lower bound [fraction_reaction]. RXN0-268.c (EC 2.8.3.27), encoded by agitata_NZ_KI912532_1_2319386_2317923.

fatty acid salvage
- ATP0 [agitata_c] + CoA0 [agitata_c] + Decanoate0 [agitata_c] + 0.01 agitata_rxn09453_agitata_c0_agitata_c upper bound [fraction_reaction] => AMP0 [agitata_c] + Decanoyl-CoA0 [agitata_c] + H+0 [agitata_c] + PPi0 [agitata_c]. RXN-13614.c (EC 6.2.1.3), encoded by agitata_NZ_KI912532_1_2278586_2280244 or agitata_NZ_KI912532_1_615450_613840.

L-tryptophan degradation V (side chain pathway)
- H2O0 [agitata_c] + Indoleacetaldehyde0 [agitata_c] + NADP0 [agitata_c] + 0.01 agitata_rxn09882_agitata_c0_agitata_c upper bound [fraction_reaction] => 2 H+0 [agitata_c] + Indoleacetate0 [agitata_c] + NADPH0 [agitata_c]. RXN-5581.c.metaexp.NADP_NADPH (EC 1.2.1.5), encoded by agitata_NZ_KI912532_1_1338042_1336594 or agitata_NZ_KI912532_1_1972421_1970919.

acetoin degradation
- CoA0 [agitata_c] + ACTN0 [agitata_c] + NAD0 [agitata_c] + 0.01 agitata_rxn09953_agitata_c0_agitata_c upper bound [fraction_reaction] => Acetaldehyde0 [agitata_c] + Acetyl-CoA0 [agitata_c] + H+0 [agitata_c] + NADH0 [agitata_c]. acetyl-CoA:acetoin O-acetyltransferase (EC 2.3.1.190), encoded by agitata_NZ_KI912532_1_1383531_1382638 and agitata_NZ_KI912532_1_1384492_1383563.

Polyprenyl Metabolism
- Farnesyldiphosphate0 [agitata_c] + 7 Isopentenyldiphosphate0 [agitata_c] + 0.01 agitata_DPPS_agitata_c upper bound [fraction_reaction] => all trans Decaprenyl diphosphate0 [agitata_c] + 7 H+0 [agitata_c] + 7 PPi0 [agitata_c]. (2E,6E)-farnesyl-diphosphate:isopentenyl-diphosphate farnesyltranstransferase (adding 7 isopentenyl units) (EC 2.5.1.91), no gene assigned.

L-malate degradation I
- H+0 [agitata_c] + L-Malate0 [agitata_c] + 0.01 agitata_rxn11132_agitata_c0_agitata_c upper bound [fraction_reaction] => CO20 [agitata_c] + L-Lactate0 [agitata_c]. malolactic enzyme (EC 4.1.1.101), encoded by agitata_NZ_KI912532_1_1171643_1172845 or agitata_NZ_KI912532_1_247539_246334.

superpathway of pyridoxal 5'-phosphate biosynthesis and salvage
- NAD0 [agitata_c] + 4-(Phosphonooxy)-threonine0 [agitata_c] + 0.01 agitata_rxn11663_agitata_c0_agitata_c upper bound [fraction_reaction] => CO20 [agitata_c] + 3-Amino-2-oxopropyl phosphate0 [agitata_c] + NADH0 [agitata_c]. 4-(phosphonooxy)threonine:NAD oxidoreductase (EC 1.1.1.262), encoded by agitata_NZ_KI912532_1_1454032_1454967.

Retinol metabolism
- 9is-Retinal0 [agitata_c] + H2O0 [agitata_c] + NAD0 [agitata_c] + 0.01 agitata_rxn11896_agitata_c0_agitata_c upper bound [fraction_reaction] <=> 9is-Retinoic acid0 [agitata_c] + 2 H+0 [agitata_c] + NADH0 [agitata_c] + 0.01 agitata_rxn11896_agitata_c0_agitata_c lower bound [fraction_reaction]. retinal:NAD+ oxidoreductase (EC 1.2.1.36), encoded by agitata_NZ_KI912532_1_1338042_1336603 or agitata_NZ_KI912532_1_1972421_1970919.

Streptomycin biosynthesis
- Glucose-1-phosphate0 [agitata_c] + 0.01 agitata_rxn12204_agitata_c0_agitata_c upper bound [fraction_reaction] <=> beta-D-Glucose 6-phosphate0 [agitata_c] + 0.01 agitata_rxn12204_agitata_c0_agitata_c lower bound [fraction_reaction]. alpha-D-glucose 1,6-phosphomutase (EC 5.4.2.2, 2.7.5.1), encoded by agitata_NZ_KI912532_1_3613398_3614762.

nitrate reduction I (denitrification)
- Nitrate0 + Ubiquinol-80 => H2O0 + Nitrite0 + Ubiquinone-80 in the agitata_c. NarA (EC 1.7.5.1), encoded by agitata_NZ_KI912532_1_1134150_1132642 and agitata_NZ_KI912532_1_1137936_1134244. Closed in the default model.

CoA Biosynthesis
- 4-phosphopantothenate0 [agitata_c] + ATP0 [agitata_c] + L-Cysteine0 [agitata_c] + 0.01 agitata_PPNCL3_agitata_c upper bound [fraction_reaction] => (R)-4'-Phosphopantothenoyl-Lysteine0 [agitata_c] + AMP0 [agitata_c] + 2 H+0 [agitata_c] + PPi0 [agitata_c]. (R)-4'-Phosphopantothenate:L-cysteine ligase (EC 6.3.2.5), encoded by agitata_NZ_KI912532_1_3503578_3502409.

L-methionine degradation II
- L-Methionine0 [agitata_c] + 0.01 agitata_rxn14359_agitata_c0_agitata_c upper bound [fraction_reaction] <=> MTTL0 [agitata_c] + 2-Aminobut-2-enoate0 [agitata_c] + 0.01 agitata_rxn14359_agitata_c0_agitata_c lower bound [fraction_reaction]. L-methionine methanethiol-lyase (EC 4.4.1.11), encoded by agitata_NZ_KI912532_1_3148536_3149792 or agitata_NZ_KI912532_1_89993_88911.

superpathway of fucose and rhamnose degradation
- (S)-Propane-1,2-diol0 [agitata_c] + NAD0 [agitata_c] + 0.01 agitata_rxn15317_agitata_c0_agitata_c upper bound [fraction_reaction] <=> H+0 [agitata_c] + L-Lactaldehyde0 [agitata_c] + NADH0 [agitata_c] + 0.01 agitata_rxn15317_agitata_c0_agitata_c lower bound [fraction_reaction]. (S)-Propane-1,2-diol:NAD+ oxidoreductase (EC 1.1.1.77), encoded by agitata_NZ_KI912532_1_1578442_1579611.

coenzyme B/coenzyme M regeneration I (methanophenazine-dependent)
- Methanophenazine0 [agitata_c] + H20 [agitata_c] + 0.01 agitata_rxn15961_agitata_c0_agitata_c upper bound [fraction_reaction] => Dihydromethanophenazine0 [agitata_c]. hydrogen:2-(2,3-dihydropentaprenyloxy)phenazine oxidoreductase (EC 1.12.98.3), encoded by agitata_NZ_KI912532_1_1147094_1148803 or agitata_NZ_KI912532_1_1157313_1158722.

octane oxidation
- H2O0 [agitata_c] + NAD0 [agitata_c] + octanal0 [agitata_c] + 0.01 agitata_rxn19124_agitata_c0_agitata_c upper bound [fraction_reaction] <=> 2 H+0 [agitata_c] + NADH0 [agitata_c] + octanoate0 [agitata_c] + 0.01 agitata_rxn19124_agitata_c0_agitata_c lower bound [fraction_reaction]. fatty aldehyde dehydrogenase (EC 1.2.1.3, 1.1.1.70), encoded by agitata_NZ_KI912532_1_1338042_1336603 or agitata_NZ_KI912532_1_1972421_1970919.

diethylphosphate degradation
- ethylphosphate0 [agitata_c] + H2O0 [agitata_c] + 0.01 agitata_rxn25123_agitata_c0_agitata_c upper bound [fraction_reaction] => Ethanol0 [agitata_c] + Phosphate0 [agitata_c]. alkaline phosphatase (EC 3.1.3.2, 3.1.3.1), encoded by agitata_NZ_KI912532_1_2383182_2383916.

thiazole component of thiamine diphosphate biosynthesis I
- ThiI-Lysteine0 [agitata_c] + L-Cysteine0 [agitata_c] + 0.01 agitata_rxn25837_agitata_c0_agitata_c upper bound [fraction_reaction] => L-Alanine0 [agitata_c] + ThiI-S-sulfanylcysteine0 [agitata_c]. RXN-9787.c (EC 2.8.1.7), encoded by agitata_NZ_KI912532_1_2615922_2617052 or agitata_NZ_KI912532_1_2617102_2618310.

thiazole biosynthesis I (facultative anaerobic bacteria)
- Adenylated-ThiS-Proteins0 [agitata_c] + ThiI-S-sulfanylcysteine0 [agitata_c] + 2 Reducedferredoxin0 [agitata_c] + 0.01 agitata_rxn25838_agitata_c0_agitata_c upper bound [fraction_reaction] => AMP0 [agitata_c] + ThiI-Lysteine0 [agitata_c] + Thiocarboxyadenylated-ThiS-Proteins0 [agitata_c] + 2 Oxidizedferredoxin0 [agitata_c]. RXN-9788.c (EC 2.8.1.7), encoded by agitata_NZ_KI912532_1_2615922_2617052 or agitata_NZ_KI912532_1_2617102_2618310.

thiazole biosynthesis II (aerobic bacteria)
- Thiocarboxyadenylated-ThiS-Proteins0 [agitata_c] + Iminoglycine0 [agitata_c] + 1-deoxy-D-xylulose5-phosphate0 [agitata_c] + 0.01 agitata_rxn27289_agitata_c0_agitata_c upper bound [fraction_reaction] => 2-[(2R,5Z)-2-Carboxy-4-methylthiazol-5(2H)-ylidene]ethyl phosphate0 [agitata_c] + Thi-S0 [agitata_c] + 2 H2O0 [agitata_c]. thiazole synthase (EC 2.8.1.10), encoded by agitata_NZ_KI912532_1_1247631_1248395.
- ATP0 [agitata_c] + Thi-S0 [agitata_c] + 0.01 agitata_rxn25839_agitata_c0_agitata_c upper bound [fraction_reaction] => Adenylated-ThiS-Proteins0 [agitata_c] + PPi0 [agitata_c]. ATP:[ThiS] adenylyltransferase (EC 2.7.7.73), encoded by agitata_NZ_KI912532_1_1532782_1532042.

methylerythritol phosphate pathway II
- 2-C-methyl-D-erythritol2-4yclodiphosphate0 [agitata_c] + 2 Reducedferredoxin0 [agitata_c] + 2 H+0 [agitata_c] + 0.01 agitata_rxn26477_agitata_c0_agitata_c lower bound [fraction_reaction] => 2 Oxidizedferredoxin0 [agitata_c] + 1-Hydroxy-2-methyl-2-butenyl 4-diphosphate0 [agitata_c] + H2O0 [agitata_c]. (E)-4-hydroxy-3-methylbut-2-enyl-diphosphate synthase (EC 1.17.7.3), encoded by agitata_NZ_KI912532_1_2135620_2136846.

NAD phosphorylation and dephosphorylation
- H+0 [agitata_e] + NADH0 [agitata_c] + NADP0 [agitata_c] + 0.01 agitata_rxn27378_c0 upper bound [fraction_reaction] => H+0 [agitata_c] + NAD0 [agitata_c] + NADPH0 [agitata_c]. TRANS-RXN0-277.cp (EC 7.1.1.1, 1.6.1.5), encoded by agitata_NZ_KI912532_1_3496140_3497243 and agitata_NZ_KI912532_1_3497563_3498909.

superpathway of fatty acid biosynthesis initiation (E. coli)
- H+0 [agitata_c] + Malonyl-acylarrierprotein-0 [agitata_c] + 0.01 agitata_rxn27984_agitata_c0_agitata_c upper bound [fraction_reaction] => Acetyl-ACP0 [agitata_c] + CO20 [agitata_c]. MALONYL-ACPDECARBOX-RXN.d (EC 2.3.1.179, 2.3.1.41), encoded by agitata_NZ_KI912532_1_2701574_2702806 or agitata_NZ_KI912532_1_937636_936392.

5'-deoxyadenosine degradation I
- 5'-Deoxyadenosine0 [agitata_c] + Phosphate0 [agitata_c] + 0.01 agitata_rxn39250_agitata_c0_agitata_c upper bound [fraction_reaction] => Adenine0 [agitata_c] + 5-Deoxyribose-1-phosphate0 [agitata_c]. 5-deoxyadenosine phosphorylase (EC 2.4.2.28), encoded by agitata_NZ_KI912532_1_2317037_2317753.

5,6-dimethylbenzimidazole biosynthesis II (anaerobic)
- S-Adenosyl-L-methionine0 [agitata_c] + AIR0 [agitata_c] + NADH0 [agitata_c] + 0.01 agitata_rxn41668_agitata_c0_agitata_c upper bound [fraction_reaction] => 5-hydroxybenzimidazole0 [agitata_c] + 5'-Deoxyadenosine0 [agitata_c] + Formate0 [agitata_c] + H+0 [agitata_c] + L-Methionine0 [agitata_c] + NAD0 [agitata_c] + NH30 [agitata_c] + Phosphate0 [agitata_c]. 5-hydroxybenzimidazole synthase (EC 4.1.99.23), encoded by agitata_NZ_KI912532_1_1194385_1196298.

coenzyme B/coenzyme M regeneration IV (H2-dependent)
- CoM-S-S-CoB0 [agitata_c] + 2 Oxidizedferredoxin0 [agitata_c] + 2 H20 [agitata_c] + 0.01 agitata_rxn42401_agitata_c0_agitata_c lower bound [fraction_reaction] => HTP0 [agitata_c] + CoM0 [agitata_c] + 2 Reducedferredoxin0 [agitata_c] + H+0 [agitata_c]. H2:CoB-CoM heterodisulfide,ferredoxin reductase (EC 1.8.98.5), encoded by agitata_NZ_KI912532_1_1939923_1941335.

L-lysine degradation VI
- 2-Oxoglutarate0 [agitata_c] + L-Lysine0 [agitata_c] + 0.01 agitata_rxn00317_agitata_c0_agitata_c upper bound [fraction_reaction] <=> 2-Aminoadipate 6-semialdehyde0 [agitata_c] + L-Glutamate0 [agitata_c] + 0.01 agitata_rxn00317_agitata_c0_agitata_c lower bound [fraction_reaction]. L-Lysine:2-oxoglutarate 6-aminotransferase (EC 2.6.1.36), no gene assigned.

Lipid A-core biosynthesis (E. coli K-12)
- ADP-L-glycero-D-manno-heptose0 [agitata_c] + kdo2-lipid a0 [agitata_c] + 0.01 agitata_rxn08710_agitata_c0_agitata_c upper bound [fraction_reaction] => ADP0 [agitata_c] + heptosyl-kdo2-lipidA0 [agitata_c]. RXN0-5118.c, no gene assigned.

superpathway of phospholipid biosynthesis I (bacteria)
- Glycerol-3-phosphate0 [agitata_c] + strcoa0 [agitata_c] + 0.01 agitata_rxn10204_agitata_c0_agitata_c upper bound [fraction_reaction] => 1-octadecanoyl-sn-glycerol 3-phosphate0 [agitata_c] + CoA0 [agitata_c]. acyl-CoA:sn-glycerol-3-phosphate 1-O-acyltransferase (EC 2.3.1.15), no gene assigned.

Stickland Reaction
- 2-Oxoglutarate0 [agitata_c] + D-Alanine0 [agitata_c] + 0.01 agitata_ALATA_D_agitata_c upper bound [fraction_reaction] <=> D-Glutamate0 [agitata_c] + Pyruvate0 [agitata_c] + 0.01 agitata_ALATA_D_agitata_c lower bound [fraction_reaction]. D-Alanine:2-oxoglutarate aminotransferase (EC 2.6.1.21, 2.6.1.10), no gene assigned.

L-cysteine degradation III
- HCN0 [agitata_c] + Mercaptopyruvate0 [agitata_c] + 0.01 agitata_rxn02230_agitata_c0_agitata_c upper bound [fraction_reaction] <=> H+0 [agitata_c] + Pyruvate0 [agitata_c] + Thiocyanate0 [agitata_c] + 0.01 agitata_rxn02230_agitata_c0_agitata_c lower bound [fraction_reaction]. 3-mercaptopyruvate:cyanide sulfurtransferase (EC 2.8.1.2), no gene assigned.